One subsystem of Gut microbiome atlas model msp_0774, a genome-scale metabolic model of Prevotella sp. CAG:1058 (metagenomic species pangenome msp_0774): 17 reactions.
The model file names no subsystems; reactions are grouped by the subsystem or pathway that their identifiers have in BiGG, VMH, KEGG or MetaCyc, so a group may be only a fragment of its pathway.

- H2O + NAD -> AMP + Nicotinamide ribonucleotide in the cytosol. NAD+ phosphohydrolase (EC 3.6.1.22, 3.6.1.9), no gene assigned.
- ATP + Nicotinamide ribonucleotide <-> NAD + PPi in the cytosol. ATP:nicotinamide-nucleotide adenylyltransferase (EC 2.7.7.1, 2.7.7.18), no gene assigned.
- H2O + Nicotinamide ribonucleotide -> NH3 + Nicotinate ribonucleotide in the cytosol. Nicotinamide-D-ribonucleotide amidohydrolase (EC 3.5.1.42), no gene assigned.
- PPi + Nicotinate ribonucleotide <-> H+ + PRPP + Niacin in the cytosol. Nicotinate D-ribonucleotide:pyrophosphate phosphoribosyltransferase (EC 2.4.2.11), no gene assigned.
- CO2 + PPi + Nicotinate ribonucleotide <-> 2 H+ + PRPP + Quinolinate in the cytosol. Nicotinate-nucleotide:pyrophosphate phosphoribosyltransferase (EC 2.4.2.19), no gene assigned.
- Phosphate + Nicotinate D-ribonucleoside <-> Niacin + Ribose 1-phosphate in the cytosol. Nicotinate D-ribonucleoside:orthophosphate ribosyltransferase (EC 2.4.2.1), no gene assigned.
- Phosphate + N-Ribosylnicotinamide <-> Nicotinamide + Ribose 1-phosphate in the cytosol. N-Ribosylnicotinamide:orthophosphate ribosyltransferase (EC 2.4.2.1), no gene assigned.
- ATP + Nicotinate ribonucleotide <-> PPi + Deamido-NAD in the cytosol. ATP:nicotinamide-nucleotide adenylyltransferase (EC 2.7.7.1, 2.7.7.18), no gene assigned.
- ATP + NH3 + Deamido-NAD -> NAD + PPi + AMP in the cytosol. Deamino-NAD+:ammonia ligase (AMP-forming) (EC 6.3.1.5), no gene assigned.
- H2O + ATP + L-Glutamine + Deamido-NAD -> NAD + PPi + AMP + L-Glutamate in the cytosol. Deamido-NAD+:L-glutamine amido-ligase (AMP-forming) (EC 6.3.5.1), no gene assigned.
- H2O + Deamido-NAD -> AMP + Nicotinate ribonucleotide in the cytosol. Deamino-NAD+ nucleotidohydrolase (EC 3.6.1.9, 3.6.1.22), no gene assigned.
- H2O + Nicotinate ribonucleotide -> Phosphate + H+ + Nicotinate D-ribonucleoside in the cytosol. Nicotinate D-ribonucleotide phosphohydrolase (EC 3.1.3.5), no gene assigned.
- H2O + Nicotinamide ribonucleotide -> Phosphate + H+ + N-Ribosylnicotinamide in the cytosol. Nicotinamide ribonucleotide phosphohydrolase (EC 3.1.3.5), no gene assigned.
- ATP + NAD -> NADP + ADP in the cytosol. ATP:NAD+ 2'-phosphotransferase (EC 2.7.1.23), no gene assigned.
- O2 + L-Aspartate -> H2O2 + H+ + Iminoaspartate in the cytosol. L-aspartate oxidase (EC 1.4.3.16), no gene assigned.
- Glycerone-phosphate + Iminoaspartate -> 2 H2O + Phosphate + H+ + Quinolinate in the cytosol. quinolinate synthase (EC 2.5.1.72), no gene assigned.
- NADPH + H+ + 6-Hydroxynicotinate -> H2O + NADP + Niacin in the cytosol. nicotinate:NADP+ 6-oxidoreductase (hydroxylating) (EC 1.17.1.5), no gene assigned.

Subsystem: Nicotinate and nicotinamide metabolism